Metabolic pathways - Microbulbifer hydrolyticus (part 2 of 8)
KEGG pathway mhyd01100
Organism: Microbulbifer hydrolyticus (Prokaryotes > Bacteria > other Gammaproteobacteria > Microbulbifer)
Genes are placed on KEGG's reference pathway by orthology. The organism may not use every step.

[Valine/isoleucine biosynthesis, pyruvate => valine / 2-oxobutanoate => isoleucine (module M00019, complete in this genome)]
Step 3: 3-Hydroxy-3-methyl-2-oxobutanoic acid => (R)-2,3-Dihydroxy-3-methylbutanoate. (R)-2,3-Dihydroxy-3-methylbutanoate + NADP+ <=> 3-Hydroxy-3-methyl-2-oxobutanoic acid + NADPH + H+ (R04440, EC 1.1.1.86). Catalysed by ketol-acid reductoisomerase: ilvC.
* Alternative to steps 2-3: (S)-2-Acetolactate => (R)-2,3-Dihydroxy-3-methylbutanoate. (R)-2,3-Dihydroxy-3-methylbutanoate + NADP+ <=> (S)-2-Acetolactate + NADPH + H+ (R04439, EC 1.1.1.86). Catalysed by ketol-acid reductoisomerase: ilvC.
Step 4: (R)-2,3-Dihydroxy-3-methylbutanoate <=> 3-Methyl-2-oxobutanoic acid. (R)-2,3-Dihydroxy-3-methylbutanoate <=> 3-Methyl-2-oxobutanoic acid + H2O (R04441, EC 4.2.1.9). Catalysed by dihydroxy-acid dehydratase: ilvD (GTQ55_03015).
Step 5: 3-Methyl-2-oxobutanoic acid <=> L-Valine. L-Valine + 2-Oxoglutarate <=> 3-Methyl-2-oxobutanoic acid + L-Glutamate (R01214, EC 2.6.1.42). Catalysed by branched-chain amino acid aminotransferase: GTQ55_03085, GTQ55_04505.
Step 6: New starting compound: 2-Oxobutanoate <=> (S)-2-Aceto-2-hydroxybutanoate. Pyruvate + 2-Oxobutanoate <=> (S)-2-Aceto-2-hydroxybutanoate + CO2 (R08648, EC 2.2.1.6). Catalysed by acetolactate synthase I/II/III large subunit: GTQ55_02680, GTQ55_04250, GTQ55_11640; acetolactate synthase I/III small subunit: ilvN.
Step 7: (S)-2-Aceto-2-hydroxybutanoate <=> (R)-3-Hydroxy-3-methyl-2-oxopentanoate (R05069, EC 1.1.1.86). Catalysed by ketol-acid reductoisomerase: ilvC.
Step 8: (R)-3-Hydroxy-3-methyl-2-oxopentanoate => (R)-2,3-Dihydroxy-3-methylpentanoate. (R)-2,3-Dihydroxy-3-methylpentanoate + NADP+ <=> (R)-3-Hydroxy-3-methyl-2-oxopentanoate + NADPH + H+ (R05068, EC 1.1.1.86). Catalysed by ketol-acid reductoisomerase: ilvC.
Step 9: (R)-2,3-Dihydroxy-3-methylpentanoate <=> (S)-3-Methyl-2-oxopentanoic acid. (R)-2,3-Dihydroxy-3-methylpentanoate <=> (S)-3-Methyl-2-oxopentanoic acid + H2O (R05070, EC 4.2.1.9). Catalysed by dihydroxy-acid dehydratase: ilvD.
Step 10: (S)-3-Methyl-2-oxopentanoic acid <=> L-Isoleucine. L-Isoleucine + 2-Oxoglutarate <=> (S)-3-Methyl-2-oxopentanoic acid + L-Glutamate (R02199, EC 2.6.1.42). Catalysed by branched-chain amino acid aminotransferase: GTQ55_03085, GTQ55_04505.

[De novo purine biosynthesis, PRPP + glutamine => IMP (module M00048, complete in this genome)]
Step 1: 5-Phospho-alpha-D-ribose 1-diphosphate + L-Glutamine <=> 5-Phosphoribosylamine. 5-Phosphoribosylamine + Diphosphate + L-Glutamate <=> L-Glutamine + 5-Phospho-alpha-D-ribose 1-diphosphate + H2O (R01072, EC 2.4.2.14). Catalysed by amidophosphoribosyltransferase: purF (GTQ55_11840).
Step 2: 5-Phosphoribosylamine <=> 5'-Phosphoribosylglycinamide. ATP + 5-Phosphoribosylamine + Glycine <=> ADP + Orthophosphate + 5'-Phosphoribosylglycinamide (R04144, EC 6.3.4.13). Catalysed by phosphoribosylamine---glycine ligase: purD (GTQ55_16020).
Step 3: 5'-Phosphoribosylglycinamide <=> 5'-Phosphoribosyl-N-formylglycinamide. 10-Formyltetrahydrofolate + 5'-Phosphoribosylglycinamide <=> Tetrahydrofolate + 5'-Phosphoribosyl-N-formylglycinamide (R04325, EC 2.1.2.2). Catalysed by phosphoribosylglycinamide formyltransferase 1: purN (GTQ55_06415).
Step 4: 5'-Phosphoribosyl-N-formylglycinamide <=> 2-(Formamido)-N1-(5'-phosphoribosyl)acetamidine. ATP + 5'-Phosphoribosyl-N-formylglycinamide + L-Glutamine + H2O <=> ADP + Orthophosphate + 2-(Formamido)-N1-(5'-phosphoribosyl)acetamidine + L-Glutamate (R04463, EC 6.3.5.3). Catalysed by phosphoribosylformylglycinamidine synthase: purL (GTQ55_06710).
Step 5: 2-(Formamido)-N1-(5'-phosphoribosyl)acetamidine <=> Aminoimidazole ribotide. ATP + 2-(Formamido)-N1-(5'-phosphoribosyl)acetamidine <=> ADP + Orthophosphate + Aminoimidazole ribotide (R04208, EC 6.3.3.1). Catalysed by phosphoribosylformylglycinamidine cyclo-ligase: purM (GTQ55_06420).
Step 6: Aminoimidazole ribotide <=> 5-Carboxyamino-1-(5-phospho-D-ribosyl)imidazole. ATP + Aminoimidazole ribotide + HCO3- <=> ADP + Orthophosphate + 5-Carboxyamino-1-(5-phospho-D-ribosyl)imidazole (R07404, EC 6.3.4.18). Catalysed by 5-(carboxyamino)imidazole ribonucleotide synthase: GTQ55_17615.
Step 7: 5-Carboxyamino-1-(5-phospho-D-ribosyl)imidazole <=> 1-(5-Phospho-D-ribosyl)-5-amino-4-imidazolecarboxylate (R07405, EC 5.4.99.18). Catalysed by 5-(carboxyamino)imidazole ribonucleotide mutase: purE (GTQ55_17620).
Step 8: 1-(5-Phospho-D-ribosyl)-5-amino-4-imidazolecarboxylate <=> 1-(5'-Phosphoribosyl)-5-amino-4-(N-succinocarboxamide)-imidazole. ATP + 1-(5-Phospho-D-ribosyl)-5-amino-4-imidazolecarboxylate + L-Aspartate <=> ADP + Orthophosphate + 1-(5'-Phosphoribosyl)-5-amino-4-(N-succinocarboxamide)-imidazole (R04591, EC 6.3.2.6). Catalysed by phosphoribosylaminoimidazole-succinocarboxamide synthase: GTQ55_04845.
Step 9: 1-(5'-Phosphoribosyl)-5-amino-4-(N-succinocarboxamide)-imidazole <=> 1-(5'-Phosphoribosyl)-5-amino-4-imidazolecarboxamide. 1-(5'-Phosphoribosyl)-5-amino-4-(N-succinocarboxamide)-imidazole <=> Fumarate + 1-(5'-Phosphoribosyl)-5-amino-4-imidazolecarboxamide (R04559, EC 4.3.2.2). Catalysed by adenylosuccinate lyase: purB (GTQ55_09195).
Step 10: 1-(5'-Phosphoribosyl)-5-amino-4-imidazolecarboxamide <=> 1-(5'-Phosphoribosyl)-5-formamido-4-imidazolecarboxamide. 10-Formyltetrahydrofolate + 1-(5'-Phosphoribosyl)-5-amino-4-imidazolecarboxamide <=> Tetrahydrofolate + 1-(5'-Phosphoribosyl)-5-formamido-4-imidazolecarboxamide (R04560, EC 2.1.2.3). Catalysed by phosphoribosylaminoimidazolecarboxamide formyltransferase / IMP cyclohydrolase: purH (GTQ55_16015).
Step 11: 1-(5'-Phosphoribosyl)-5-formamido-4-imidazolecarboxamide <=> IMP. IMP + H2O <=> 1-(5'-Phosphoribosyl)-5-formamido-4-imidazolecarboxamide (R01127, EC 3.5.4.10). Catalysed by phosphoribosylaminoimidazolecarboxamide formyltransferase / IMP cyclohydrolase: purH.

[Heme biosynthesis, plants and bacteria, glutamate => heme (module M00121, complete in this genome)]
Step 1: L-Glutamate <=> L-Glutamyl-tRNA(Glu). tRNA(Glu) + L-Glutamate + ATP <=> L-Glutamyl-tRNA(Glu) + Diphosphate + AMP (R05578, EC 6.1.1.17). Catalysed by glutamyl-tRNA synthetase: GTQ55_13895.
Step 2: L-Glutamyl-tRNA(Glu) <=> (S)-4-Amino-5-oxopentanoate. L-Glutamyl-tRNA(Glu) + NADPH + H+ <=> (S)-4-Amino-5-oxopentanoate + tRNA(Glu) + NADP+ (R04109, EC 1.2.1.70). Catalysed by glutamyl-tRNA reductase: GTQ55_05005.
Step 3: (S)-4-Amino-5-oxopentanoate <=> 5-Aminolevulinate. 5-Aminolevulinate <=> (S)-4-Amino-5-oxopentanoate (R02272, EC 5.4.3.8). Catalysed by glutamate-1-semialdehyde 2,1-aminomutase: hemL (GTQ55_15930).
Step 4: 5-Aminolevulinate <=> Porphobilinogen. 2 5-Aminolevulinate <=> Porphobilinogen + 2 H2O (R00036, EC 4.2.1.24). Catalysed by porphobilinogen synthase: hemB (GTQ55_15940).
Step 5: Porphobilinogen <=> Hydroxymethylbilane. 4 Porphobilinogen + H2O <=> Hydroxymethylbilane + 4 Ammonia (R00084, EC 2.5.1.61). Catalysed by hydroxymethylbilane synthase: hemC (GTQ55_16670).
Step 6: Hydroxymethylbilane <=> Uroporphyrinogen III. Hydroxymethylbilane <=> Uroporphyrinogen III + H2O (R03165, EC 4.2.1.75). Catalysed by uroporphyrinogen-III synthase: GTQ55_16675.
Step 7: Uroporphyrinogen III <=> Coproporphyrinogen III. Uroporphyrinogen III <=> Coproporphyrinogen III + 4 CO2 (R03197, EC 4.1.1.37). Catalysed by uroporphyrinogen decarboxylase: hemE (GTQ55_16565).
Step 8: Coproporphyrinogen III <=> Protoporphyrinogen IX. Coproporphyrinogen III + Oxygen <=> Protoporphyrinogen IX + 2 CO2 + 2 H2O (R03220, EC 1.3.3.3). Catalysed by coproporphyrinogen III oxidase: hemF (GTQ55_17635). Alternatively: Coproporphyrinogen III + 2 S-Adenosyl-L-methionine <=> Protoporphyrinogen IX + 2 CO2 + 2 L-Methionine + 2 5'-Deoxyadenosine (R06895, EC 1.3.98.3). Catalysed by oxygen-independent coproporphyrinogen III oxidase: hemN (GTQ55_03505).
Step 9: Protoporphyrinogen IX <=> Protoporphyrin. Protoporphyrinogen IX + 3 Acceptor <=> Protoporphyrin + 3 Reduced acceptor (R12605, EC 1.3.99.-). Catalysed by protoporphyrinogen IX oxidase: hemJ (GTQ55_15920).
Step 10: Protoporphyrin <=> Heme. Protoporphyrin + Fe2+ <=> Heme + 2 H+ (R00310, EC 4.98.1.1). Catalysed by protoporphyrin/coproporphyrin ferrochelatase: GTQ55_11085.

[Histidine biosynthesis, PRPP => histidine (module M00026, complete in this genome)]
Step 1: 5-Phospho-alpha-D-ribose 1-diphosphate <=> 1-(5-Phospho-D-ribosyl)-ATP. 1-(5-Phospho-D-ribosyl)-ATP + Diphosphate <=> ATP + 5-Phospho-alpha-D-ribose 1-diphosphate (R01071, EC 2.4.2.17). Catalysed by ATP phosphoribosyltransferase: GTQ55_13260; ATP phosphoribosyltransferase regulatory subunit: GTQ55_01670.
Step 2: 1-(5-Phospho-D-ribosyl)-ATP <=> Phosphoribosyl-AMP. 1-(5-Phospho-D-ribosyl)-ATP + H2O <=> Phosphoribosyl-AMP + Diphosphate (R04035, EC 3.6.1.31). Catalysed by phosphoribosyl-ATP pyrophosphohydrolase: GTQ55_00770.
Step 3: Phosphoribosyl-AMP <=> 5-(5-Phospho-D-ribosylaminoformimino)-1-(5-phosphoribosyl)-imidazole-4-carboxamide. Phosphoribosyl-AMP + H2O <=> 5-(5-Phospho-D-ribosylaminoformimino)-1-(5-phosphoribosyl)-imidazole-4-carboxamide (R04037, EC 3.5.4.19). Catalysed by phosphoribosyl-AMP cyclohydrolase: hisI (GTQ55_00765).
Step 4: 5-(5-Phospho-D-ribosylaminoformimino)-1-(5-phosphoribosyl)-imidazole-4-carboxamide <=> N-(5'-Phospho-D-1'-ribulosylformimino)-5-amino-1-(5''-phospho-D-ribosyl)-4-imidazolecarboxamide (R04640, EC 5.3.1.16). Catalysed by phosphoribosylformimino-5-aminoimidazole carboxamide ribotide isomerase: hisA (GTQ55_01515).
Step 5: N-(5'-Phospho-D-1'-ribulosylformimino)-5-amino-1-(5''-phospho-D-ribosyl)-4-imidazolecarboxamide <=> D-erythro-1-(Imidazol-4-yl)glycerol 3-phosphate. N-(5'-Phospho-D-1'-ribulosylformimino)-5-amino-1-(5''-phospho-D-ribosyl)-4-imidazolecarboxamide + L-Glutamine <=> D-erythro-1-(Imidazol-4-yl)glycerol 3-phosphate + 1-(5'-Phosphoribosyl)-5-amino-4-imidazolecarboxamide + L-Glutamate (R04558, EC 4.3.2.10). Catalysed by imidazole glycerol-phosphate synthase subunit HisF: hisF (GTQ55_01520); imidazole glycerol-phosphate synthase subunit HisH: hisH (GTQ55_01510).
Step 6: D-erythro-1-(Imidazol-4-yl)glycerol 3-phosphate <=> 3-(Imidazol-4-yl)-2-oxopropyl phosphate. D-erythro-1-(Imidazol-4-yl)glycerol 3-phosphate <=> 3-(Imidazol-4-yl)-2-oxopropyl phosphate + H2O (R03457, EC 4.2.1.19). Catalysed by imidazoleglycerol-phosphate dehydratase: hisB (GTQ55_01505).
Step 7: 3-(Imidazol-4-yl)-2-oxopropyl phosphate <=> L-Histidinol phosphate. L-Histidinol phosphate + 2-Oxoglutarate <=> 3-(Imidazol-4-yl)-2-oxopropyl phosphate + L-Glutamate (R03243, EC 2.6.1.9). Catalysed by histidinol-phosphate aminotransferase: GTQ55_02475, GTQ55_03705.
Step 8: L-Histidinol phosphate <=> L-Histidinol. L-Histidinol phosphate + H2O <=> L-Histidinol + Orthophosphate (R03013, EC 3.1.3.15). Catalysed by histidinol-phosphatase: GTQ55_02930.
Step 9: L-Histidinol <=> L-Histidinal. L-Histidinol + NAD+ <=> L-Histidinal + NADH + H+ (R03012, EC 1.1.1.23). Catalysed by histidinol dehydrogenase: hisD (GTQ55_13255).
Step 10: L-Histidinal <=> L-Histidine. L-Histidinal + H2O + NAD+ <=> L-Histidine + NADH + H+ (R01163, EC 1.1.1.23). Catalysed by histidinol dehydrogenase: hisD.

[Glycolysis (Embden-Meyerhof pathway), glucose => pyruvate (module M00001, complete in this genome)]
Step 1: alpha-D-Glucose <=> alpha-D-Glucose 6-phosphate. ATP + alpha-D-Glucose <=> ADP + alpha-D-Glucose 6-phosphate (R01786, EC 2.7.1.2). Catalysed by glucokinase: glk (GTQ55_15590).
Step 2: alpha-D-Glucose 6-phosphate <=> D-Fructose 6-phosphate. Reaction R13199 (GTQ55_04890, GTQ55_12640), as in step 9 of module M00004.
Step 3: D-Fructose 6-phosphate <=> D-Fructose 1,6-bisphosphate. ATP + D-Fructose 6-phosphate <=> ADP + D-Fructose 1,6-bisphosphate (R00756, EC 2.7.1.11). Catalysed by 6-phosphofructokinase 2: GTQ55_09040; ATP-dependent phosphofructokinase / diphosphate-dependent phosphofructokinase: GTQ55_13365.
Step 4: D-Fructose 1,6-bisphosphate <=> Glycerone phosphate + D-Glyceraldehyde 3-phosphate (R01068, EC 4.1.2.13). Catalysed by fructose-bisphosphate aldolase, class II: GTQ55_02545.
Step 5: Glycerone phosphate <=> D-Glyceraldehyde 3-phosphate. D-Glyceraldehyde 3-phosphate <=> Glycerone phosphate (R01015, EC 5.3.1.1). Catalysed by triosephosphate isomerase (TIM): GTQ55_14280.
Step 6: D-Glyceraldehyde 3-phosphate <=> 3-Phospho-D-glyceroyl phosphate. D-Glyceraldehyde 3-phosphate + Orthophosphate + NAD+ <=> 3-Phospho-D-glyceroyl phosphate + NADH + H+ (R01061, EC 1.2.1.12). Catalysed by glyceraldehyde 3-phosphate dehydrogenase (phosphorylating): gap (GTQ55_04915), GTQ55_08220, gap (GTQ55_09045).
Step 7: 3-Phospho-D-glyceroyl phosphate <=> 3-Phospho-D-glycerate. ATP + 3-Phospho-D-glycerate <=> ADP + 3-Phospho-D-glyceroyl phosphate (R01512, EC 2.7.2.3). Catalysed by phosphoglycerate kinase: pgk (GTQ55_02540).
Step 8: 3-Phospho-D-glycerate <=> 2-Phospho-D-glycerate. 2-Phospho-D-glycerate <=> 3-Phospho-D-glycerate (R01518, EC 5.4.2.12). Catalysed by 2,3-bisphosphoglycerate-independent phosphoglycerate mutase: GTQ55_01540.
Step 9: 2-Phospho-D-glycerate <=> Phosphoenolpyruvate. 2-Phospho-D-glycerate <=> Phosphoenolpyruvate + H2O (R00658, EC 4.2.1.11). Catalysed by enolase 1/2/3: GTQ55_06895.
Step 10: Phosphoenolpyruvate <=> Pyruvate. ATP + Pyruvate <=> ADP + Phosphoenolpyruvate (R00200, EC 2.7.1.40). Catalysed by pyruvate kinase: pyk (GTQ55_04920), pyk (GTQ55_14225).

[Lysine biosynthesis, succinyl-DAP pathway, aspartate => lysine (module M00016, complete in this genome)]
Step 1: L-Aspartate <=> 4-Phospho-L-aspartate. ATP + L-Aspartate <=> ADP + 4-Phospho-L-aspartate (R00480, EC 2.7.2.4). Catalysed by aspartate kinase: GTQ55_03760, GTQ55_05760.
Step 2: 4-Phospho-L-aspartate <=> L-Aspartate 4-semialdehyde. L-Aspartate 4-semialdehyde + Orthophosphate + NADP+ <=> 4-Phospho-L-aspartate + NADPH + H+ (R02291, EC 1.2.1.11). Catalysed by aspartate-semialdehyde dehydrogenase: GTQ55_11890, asd (GTQ55_11895).
Step 3: L-Aspartate 4-semialdehyde <=> (2S,4S)-4-Hydroxy-2,3,4,5-tetrahydrodipicolinate. L-Aspartate 4-semialdehyde + Pyruvate <=> (2S,4S)-4-Hydroxy-2,3,4,5-tetrahydrodipicolinate + H2O (R10147, EC 4.3.3.7). Catalysed by 4-hydroxy-tetrahydrodipicolinate synthase: GTQ55_13565.
Step 4: (2S,4S)-4-Hydroxy-2,3,4,5-tetrahydrodipicolinate <=> 2,3,4,5-Tetrahydrodipicolinate. 2,3,4,5-Tetrahydrodipicolinate + NAD+ + H2O <=> (2S,4S)-4-Hydroxy-2,3,4,5-tetrahydrodipicolinate + NADH + H+ (R04198, EC 1.17.1.8). Catalysed by 4-hydroxy-tetrahydrodipicolinate reductase: dapB (GTQ55_14535). Alternatively: 2,3,4,5-Tetrahydrodipicolinate + NADP+ + H2O <=> (2S,4S)-4-Hydroxy-2,3,4,5-tetrahydrodipicolinate + NADPH + H+ (R04199, EC 1.17.1.8). Catalysed by 4-hydroxy-tetrahydrodipicolinate reductase: dapB.
Step 5: 2,3,4,5-Tetrahydrodipicolinate <=> N-Succinyl-2-L-amino-6-oxoheptanedioate. Succinyl-CoA + 2,3,4,5-Tetrahydrodipicolinate + H2O <=> CoA + N-Succinyl-2-L-amino-6-oxoheptanedioate (R04365, EC 2.3.1.117). Catalysed by 2,3,4,5-tetrahydropyridine-2,6-dicarboxylate N-succinyltransferase: dapD (GTQ55_11435).
Step 6: N-Succinyl-2-L-amino-6-oxoheptanedioate <=> N-Succinyl-LL-2,6-diaminoheptanedioate. N-Succinyl-LL-2,6-diaminoheptanedioate + 2-Oxoglutarate <=> N-Succinyl-2-L-amino-6-oxoheptanedioate + L-Glutamate (R04475, EC 2.6.1.17). Catalysed by acetylornithine/N-succinyldiaminopimelate aminotransferase: GTQ55_12005; N-succinyldiaminopimelate aminotransferase: dapC (GTQ55_11420).
Step 7: N-Succinyl-LL-2,6-diaminoheptanedioate <=> LL-2,6-Diaminoheptanedioate. N-Succinyl-LL-2,6-diaminoheptanedioate + H2O <=> Succinate + LL-2,6-Diaminoheptanedioate (R02734, EC 3.5.1.18). Catalysed by succinyl-diaminopimelate desuccinylase: dapE (GTQ55_11440).
Step 8: LL-2,6-Diaminoheptanedioate <=> meso-2,6-Diaminoheptanedioate (R02735, EC 5.1.1.7). Catalysed by diaminopimelate epimerase: dapF (GTQ55_16935).
Step 9: meso-2,6-Diaminoheptanedioate <=> L-Lysine. meso-2,6-Diaminoheptanedioate <=> L-Lysine + CO2 (R00451, EC 4.1.1.20). Catalysed by diaminopimelate decarboxylase: lysA (GTQ55_16930).

[Leucine degradation, leucine => acetoacetate + acetyl-CoA (module M00036, complete in this genome)]
Step 1: L-Leucine <=> 4-Methyl-2-oxopentanoate. L-Leucine + 2-Oxoglutarate <=> 4-Methyl-2-oxopentanoate + L-Glutamate (R01090, EC 2.6.1.42). Catalysed by branched-chain amino acid aminotransferase: GTQ55_03085, GTQ55_04505.
Step 2: 4-Methyl-2-oxopentanoate + Enzyme N6-(lipoyl)lysine => [Dihydrolipoyllysine-residue (2-methylpropanoyl)transferase] S-(3-methylbutanoyl)dihydrolipoyllysine. 4-Methyl-2-oxopentanoate + Thiamin diphosphate <=> 3-Methyl-1-hydroxybutyl-ThPP + CO2 (R07601, EC 1.2.4.4). Catalysed by 2-oxoisovalerate dehydrogenase E1 component subunit alpha: pdhA (GTQ55_00130); 2-oxoisovalerate dehydrogenase E1 component subunit beta: GTQ55_00135. Then: 3-Methyl-1-hydroxybutyl-ThPP + Enzyme N6-(lipoyl)lysine <=> [Dihydrolipoyllysine-residue (2-methylpropanoyl)transferase] S-(3-methylbutanoyl)dihydrolipoyllysine + Thiamin diphosphate (R07602, EC 1.2.4.4). Catalysed by 2-oxoisovalerate dehydrogenase E1 component subunit alpha: pdhA; 2-oxoisovalerate dehydrogenase E1 component subunit beta: GTQ55_00135.
Step 3: [Dihydrolipoyllysine-residue (2-methylpropanoyl)transferase] S-(3-methylbutanoyl)dihydrolipoyllysine <=> 3-Methylbutanoyl-CoA + Enzyme N6-(dihydrolipoyl)lysine. 3-Methylbutanoyl-CoA + Enzyme N6-(dihydrolipoyl)lysine <=> CoA + [Dihydrolipoyllysine-residue (2-methylpropanoyl)transferase] S-(3-methylbutanoyl)dihydrolipoyllysine (R04097, EC 2.3.1.168). Catalysed by 2-oxoisovalerate dehydrogenase E2 component (dihydrolipoyl transacylase): GTQ55_00140.
Step 4: Enzyme N6-(dihydrolipoyl)lysine <=> Enzyme N6-(lipoyl)lysine. Reaction R07618 (lpdA), as in step 6 of module M00009.
Step 5: From the product of step 3: 3-Methylbutanoyl-CoA <=> 3-Methylcrotonyl-CoA. 3-Methylbutanoyl-CoA + FAD <=> 3-Methylcrotonyl-CoA + FADH2 (R04095, EC 1.3.8.4, 1.3.8.7). Catalysed by acyl-CoA dehydrogenase: GTQ55_07035; isovaleryl-CoA dehydrogenase: GTQ55_02225.
Step 6: 3-Methylcrotonyl-CoA <=> 3-Methylglutaconyl-CoA. ATP + 3-Methylcrotonyl-CoA + HCO3- <=> ADP + Orthophosphate + 3-Methylglutaconyl-CoA (R04138, EC 6.4.1.4). Catalysed by 3-methylcrotonyl-CoA carboxylase alpha subunit: GTQ55_02210; 3-methylcrotonyl-CoA carboxylase beta subunit: GTQ55_02220.
Step 7: 3-Methylglutaconyl-CoA <=> (S)-3-Hydroxy-3-methylglutaryl-CoA. (S)-3-Hydroxy-3-methylglutaryl-CoA <=> 3-Methylglutaconyl-CoA + H2O (R02085, EC 4.2.1.18). Catalysed by methylglutaconyl-CoA hydratase: GTQ55_02215.
Step 8: (S)-3-Hydroxy-3-methylglutaryl-CoA <=> Acetoacetate. (S)-3-Hydroxy-3-methylglutaryl-CoA <=> Acetyl-CoA + Acetoacetate (R01360, EC 4.1.3.4). Catalysed by hydroxymethylglutaryl-CoA lyase: GTQ55_02205, GTQ55_10225, GTQ55_10335.

[Ubiquinone biosynthesis, prokaryotes, chorismate (+ polyprenyl-PP) => ubiquinol (module M00117, complete in this genome)]
Step 1: Chorismate <=> 4-Hydroxybenzoate. 4-Hydroxybenzoate + Pyruvate <=> Chorismate (R01302, EC 4.1.3.40). Catalysed by chorismate lyase: GTQ55_00405.
Step 2: 4-Hydroxybenzoate + all-trans-Polyprenyl diphosphate <=> 4-Hydroxy-3-polyprenylbenzoate. all-trans-Polyprenyl diphosphate + 4-Hydroxybenzoate <=> 4-Hydroxy-3-polyprenylbenzoate + Diphosphate (R05000, EC 2.5.1.39). Catalysed by 4-hydroxybenzoate polyprenyltransferase: GTQ55_00400.
Step 3: 4-Hydroxy-3-polyprenylbenzoate <=> 2-Polyprenylphenol. 2-Polyprenylphenol + CO2 <=> 4-Hydroxy-3-polyprenylbenzoate (R04985, EC 4.1.1.98). Catalysed by 4-hydroxy-3-polyprenylbenzoate decarboxylase: ubiD (GTQ55_16810); flavin prenyltransferase: GTQ55_13355.
Step 4: 2-Polyprenylphenol <=> 2-Polyprenyl-6-hydroxyphenol. 2-Polyprenylphenol + NADPH + H+ + Oxygen <=> 2-Polyprenyl-6-hydroxyphenol + NADP+ + H2O (R08768, EC 1.14.13.240). Catalysed by 2-polyprenylphenol 6-hydroxylase: GTQ55_02875.
Step 5: 2-Polyprenyl-6-hydroxyphenol <=> 2-Polyprenyl-6-methoxyphenol. 2-Polyprenyl-6-hydroxyphenol + S-Adenosyl-L-methionine <=> 2-Polyprenyl-6-methoxyphenol + S-Adenosyl-L-homocysteine (R08769, EC 2.1.1.222). Catalysed by 2-polyprenyl-6-hydroxyphenyl methylase / 3-demethylubiquinone-9 3-methyltransferase: ubiG (GTQ55_10780).
Step 6: 2-Polyprenyl-6-methoxyphenol <=> 2-Methoxy-6-all-trans-polyprenyl-1,4-benzoquinol. 2-Polyprenyl-6-methoxyphenol + Oxygen <=> 2-Methoxy-6-all-trans-polyprenyl-1,4-benzoquinol + H2O (R12658, EC 1.14.13.-). Catalysed by 2-octaprenyl-6-methoxyphenol hydroxylase: GTQ55_02870.
Step 7: 2-Methoxy-6-all-trans-polyprenyl-1,4-benzoquinol <=> 5-Methoxy-2-methyl-3-(all-trans-polyprenyl)benzene-1,4-diol. S-Adenosyl-L-methionine + 2-Methoxy-6-all-trans-polyprenyl-1,4-benzoquinol <=> S-Adenosyl-L-homocysteine + 5-Methoxy-2-methyl-3-(all-trans-polyprenyl)benzene-1,4-diol (R09737, EC 2.1.1.201). Catalysed by demethylmenaquinone methyltransferase / 2-methoxy-6-polyprenyl-1,4-benzoquinol methylase: ubiE (GTQ55_00750).
Step 8: 5-Methoxy-2-methyl-3-(all-trans-polyprenyl)benzene-1,4-diol <=> 3-Demethylubiquinol. 5-Methoxy-2-methyl-3-(all-trans-polyprenyl)benzene-1,4-diol + Reduced acceptor + Oxygen <=> 3-Demethylubiquinol + Acceptor + H2O (R12067, EC 1.14.99.60). Catalysed by 3-demethoxyubiquinol 3-hydroxylase: coq7 (GTQ55_16025).
Step 9: 3-Demethylubiquinol <=> Ubiquinol. S-Adenosyl-L-methionine + 3-Demethylubiquinol <=> S-Adenosyl-L-homocysteine + Ubiquinol (R12657, EC 2.1.1.64). Catalysed by 2-polyprenyl-6-hydroxyphenyl methylase / 3-demethylubiquinone-9 3-methyltransferase: ubiG.

[Methylcitrate cycle (module M00982, complete in this genome)]
Step 1: Oxaloacetate + Propanoyl-CoA <=> 2-Methylcitrate. 2-Methylcitrate + CoA <=> Propanoyl-CoA + Oxaloacetate + H2O (R00931, EC 2.3.3.5). Catalysed by 2-methylcitrate synthase: prpC.
Step 2: 2-Methylcitrate <=> 2-Methyl-trans-aconitate. 2-Methylcitrate <=> 2-Methyl-trans-aconitate + H2O (R11263, EC 4.2.1.117). Catalysed by 2-methylcitrate dehydratase (2-methyl-trans-aconitate forming): acnD (GTQ55_08365).
Step 3: 2-Methyl-trans-aconitate <=> (Z)-But-2-ene-1,2,3-tricarboxylate (R11264, EC 5.3.3.-). Catalysed by 2-methylaconitate isomerase: prpF (GTQ55_08370).
* Alternative to steps 2-3: 2-Methylcitrate <=> (Z)-But-2-ene-1,2,3-tricarboxylate. 2-Methylcitrate <=> (Z)-But-2-ene-1,2,3-tricarboxylate + H2O (R04424, EC 4.2.1.79). Catalysed by 2-methylcitrate dehydratase: GTQ55_08535.
Step 4: (Z)-But-2-ene-1,2,3-tricarboxylate <=> (2S,3R)-3-Hydroxybutane-1,2,3-tricarboxylate. (2S,3R)-3-Hydroxybutane-1,2,3-tricarboxylate <=> (Z)-But-2-ene-1,2,3-tricarboxylate + H2O (R04425, EC 4.2.1.99). Catalysed by aconitate hydratase 2 / 2-methylisocitrate dehydratase: acnB; aconitate hydratase A / 2-methylisocitrate dehydratase: GTQ55_15125.
Step 5: (2S,3R)-3-Hydroxybutane-1,2,3-tricarboxylate <=> Succinate. (2S,3R)-3-Hydroxybutane-1,2,3-tricarboxylate <=> Pyruvate + Succinate (R00409, EC 4.1.3.30). Catalysed by isocitrate/methylisocitrate lyase: GTQ55_09240; methylisocitrate lyase: prpB (GTQ55_08355).
Step 6: Succinate <=> Fumarate. Reaction R02164 (GTQ55_05355, sdhB, sdhC, sdhD), as in step 8 of module M00009.
Step 7: Fumarate <=> (S)-Malate. Reaction R01082 (GTQ55_06465, GTQ55_07395), as in step 9 of module M00009.
Step 8: (S)-Malate <=> Oxaloacetate. Reaction R00342 (GTQ55_09365), as in step 10 of module M00009.

[Deoxyribonucleotide biosynthesis, ADP/GDP/CDP/UDP => dATP/dGTP/dCTP/dUTP (module M00053, complete in this genome)]
Step 1: ADP <=> dADP. dADP + Thioredoxin disulfide + H2O <=> Thioredoxin + ADP (R02017, EC 1.17.4.1). Catalysed by ribonucleoside-diphosphate reductase alpha chain: GTQ55_12015; ribonucleoside-diphosphate reductase beta chain: GTQ55_12020.
Step 2: dADP <=> dATP. ATP + dADP <=> ADP + dATP (R01137, EC 2.7.4.6). Catalysed by nucleoside-diphosphate kinase: GTQ55_12970.
Step 3: New starting compound: GDP <=> dGDP. dGDP + Thioredoxin disulfide + H2O <=> GDP + Thioredoxin (R02019, EC 1.17.4.1). Catalysed by ribonucleoside-diphosphate reductase alpha chain: GTQ55_12015; ribonucleoside-diphosphate reductase beta chain: GTQ55_12020.
Step 4: dGDP <=> dGTP. ATP + dGDP <=> ADP + dGTP (R01857, EC 2.7.4.6). Catalysed by nucleoside-diphosphate kinase: GTQ55_12970.
Step 5: New starting compound: CDP <=> dCDP. dCDP + Thioredoxin disulfide + H2O <=> Thioredoxin + CDP (R02024, EC 1.17.4.1). Catalysed by ribonucleoside-diphosphate reductase alpha chain: GTQ55_12015; ribonucleoside-diphosphate reductase beta chain: GTQ55_12020.
Step 6: dCDP <=> dCTP. ATP + dCDP <=> ADP + dCTP (R02326, EC 2.7.4.6). Catalysed by nucleoside-diphosphate kinase: GTQ55_12970.
Step 7: New starting compound: UDP <=> dUDP. dUDP + Thioredoxin disulfide + H2O <=> Thioredoxin + UDP (R02018, EC 1.17.4.1). Catalysed by ribonucleoside-diphosphate reductase alpha chain: GTQ55_12015; ribonucleoside-diphosphate reductase beta chain: GTQ55_12020.
Step 8: dUDP <=> dUTP. ATP + dUDP <=> ADP + dUTP (R02331, EC 2.7.4.6). Catalysed by nucleoside-diphosphate kinase: GTQ55_12970.

[Siroheme biosynthesis, glutamyl-tRNA => siroheme (module M00846, complete in this genome)]
Step 1: L-Glutamyl-tRNA(Glu) <=> (S)-4-Amino-5-oxopentanoate. Reaction R04109 (GTQ55_05005), as in step 2 of module M00121.
Step 2: (S)-4-Amino-5-oxopentanoate <=> 5-Aminolevulinate. Reaction R02272 (hemL), as in step 3 of module M00121.
Step 3: 5-Aminolevulinate <=> Porphobilinogen. Reaction R00036 (hemB), as in step 4 of module M00121.
Step 4: Porphobilinogen <=> Hydroxymethylbilane. Reaction R00084 (hemC), as in step 5 of module M00121.
Step 5: Hydroxymethylbilane <=> Uroporphyrinogen III. Reaction R03165 (GTQ55_16675), as in step 6 of module M00121.
Step 6: Uroporphyrinogen III <=> Precorrin 2. 2 S-Adenosyl-L-methionine + Uroporphyrinogen III <=> 2 S-Adenosyl-L-homocysteine + Precorrin 2 (R03194, EC 2.1.1.107). Catalysed by uroporphyrin-III C-methyltransferase / precorrin-2 dehydrogenase / sirohydrochlorin ferrochelatase: cobA (GTQ55_09110); uroporphyrin-III C-methyltransferase: GTQ55_16680.
Step 7: Precorrin 2 <=> Sirohydrochlorin. Precorrin 2 + NAD+ <=> Sirohydrochlorin + NADH + H+ (R03947, EC 1.3.1.76). Catalysed by uroporphyrin-III C-methyltransferase / precorrin-2 dehydrogenase / sirohydrochlorin ferrochelatase: cobA.
Step 8: Sirohydrochlorin <=> Siroheme. Siroheme + 2 H+ <=> Fe2+ + Sirohydrochlorin (R02864, EC 4.99.1.4). Catalysed by uroporphyrin-III C-methyltransferase / precorrin-2 dehydrogenase / sirohydrochlorin ferrochelatase: cobA.

[Shikimate pathway, phosphoenolpyruvate + erythrose-4P => chorismate (module M00022, complete in this genome)]
Step 1: Phosphoenolpyruvate + D-Erythrose 4-phosphate <=> 2-Dehydro-3-deoxy-D-arabino-heptonate 7-phosphate. Phosphoenolpyruvate + D-Erythrose 4-phosphate + H2O <=> 2-Dehydro-3-deoxy-D-arabino-heptonate 7-phosphate + Orthophosphate (R01826, EC 2.5.1.54). Catalysed by 3-deoxy-7-phosphoheptulonate synthase: GTQ55_09560, GTQ55_09975.
Step 2: 2-Dehydro-3-deoxy-D-arabino-heptonate 7-phosphate <=> 3-Dehydroquinate. 2-Dehydro-3-deoxy-D-arabino-heptonate 7-phosphate <=> 3-Dehydroquinate + Orthophosphate (R03083, EC 4.2.3.4). Catalysed by 3-dehydroquinate synthase: aroB (GTQ55_16580).
Step 3: 3-Dehydroquinate <=> 3-Dehydroshikimate. 3-Dehydroquinate <=> 3-Dehydroshikimate + H2O (R03084, EC 4.2.1.10). Catalysed by 3-dehydroquinate dehydratase II: aroQ (GTQ55_15980).
Step 4: 3-Dehydroshikimate <=> Shikimate. Shikimate + NADP+ <=> 3-Dehydroshikimate + NADPH + H+ (R02413, EC 1.1.1.25). Catalysed by shikimate dehydrogenase: aroE (GTQ55_17625).
Step 5: Shikimate <=> Shikimate 3-phosphate. ATP + Shikimate <=> ADP + Shikimate 3-phosphate (R02412, EC 2.7.1.71). Catalysed by shikimate kinase: GTQ55_10850, aroK (GTQ55_16585).
Step 6: Shikimate 3-phosphate <=> 5-O-(1-Carboxyvinyl)-3-phosphoshikimate. Phosphoenolpyruvate + Shikimate 3-phosphate <=> Orthophosphate + 5-O-(1-Carboxyvinyl)-3-phosphoshikimate (R03460, EC 2.5.1.19). Catalysed by cyclohexadieny/prephenate dehydrogenase / 3-phosphoshikimate 1-carboxyvinyltransferase: GTQ55_10755.
Step 7: 5-O-(1-Carboxyvinyl)-3-phosphoshikimate <=> Chorismate. 5-O-(1-Carboxyvinyl)-3-phosphoshikimate <=> Chorismate + Orthophosphate (R01714, EC 4.2.3.5). Catalysed by chorismate synthase: aroC (GTQ55_11925).

[Pyridoxal phosphate biosynthesis, erythrose-4P => pyridoxal-P (module M00124, complete in this genome)]
Step 1: D-Erythrose 4-phosphate <=> 4-Phospho-D-erythronate. D-Erythrose 4-phosphate + NAD+ + H2O <=> 4-Phospho-D-erythronate + NADH + H+ (R01825, EC 1.2.1.72). Catalysed by D-erythrose 4-phosphate dehydrogenase: gap (GTQ55_02405).
Step 2: 4-Phospho-D-erythronate <=> 2-Oxo-3-hydroxy-4-phosphobutanoate. 4-Phospho-D-erythronate + NAD+ <=> 2-Oxo-3-hydroxy-4-phosphobutanoate + NADH + H+ (R04210, EC 1.1.1.290). Catalysed by erythronate-4-phosphate dehydrogenase: GTQ55_12395.
